CL_bin_12_pep (JianfengLiu1/Biohydrogen_GEMs_iMeta): ATP-driven transport
Organism: an organism or community that the file does not name
11 reactions and 5 genes.
The model file names no subsystems; reactions are grouped by the subsystem or pathway that their identifiers have in BiGG, VMH, KEGG or MetaCyc, so a group may be only a fragment of its pathway.

1. L-arginine transport via ABC system, EC 3.6.3.21
   L-Arginine [extracellular space] + ATP [cytosol] + H2O [cytosol] => ADP [cytosol] + L-Arginine [cytosol] + H+ [cytosol] + Phosphate [cytosol]
   Genes: CL_bin_12_GM000531 or CL_bin_12_GM001047 or CL_bin_12_GM001048 or CL_bin_12_GM001206
   Rhea 29879, 29880; MetaNetX MNXR95952

2. L-asparagine transport via ABC system
   L-Asparagine [extracellular space] + ATP [cytosol] + H2O [cytosol] => ADP [cytosol] + L-Asparagine [cytosol] + H+ [cytosol] + Phosphate [cytosol]
   Genes: CL_bin_12_GM000531 or CL_bin_12_GM001047 or CL_bin_12_GM001048
   MetaNetX MNXR96065

3. Glycine transport via ABC system
   ATP [cytosol] + Glycine [extracellular space] + H2O [cytosol] => ADP [cytosol] + Glycine [cytosol] + H+ [cytosol] + Phosphate [cytosol]
   Genes: CL_bin_12_GM000531 or CL_bin_12_GM001047 or CL_bin_12_GM001048
   MetaNetX MNXR100367

4. L-lysine transport via ABC system, EC 3.6.3.21
   ATP [cytosol] + H2O [cytosol] + L-Lysine [extracellular space] => ADP [cytosol] + H+ [cytosol] + L-Lysine [cytosol] + Phosphate [cytosol]
   Genes: CL_bin_12_GM000531 or CL_bin_12_GM001047 or CL_bin_12_GM001048
   Rhea 29887, 29888; MetaNetX MNXR101265

5. NAabc
   ATP [cytosol] + H2O [cytosol] + Sodium [extracellular space] => ADP [cytosol] + H+ [cytosol] + Sodium [cytosol] + Phosphate [cytosol]
   Genes: CL_bin_12_GM001460

6. PHEabc
   ATP [cytosol] + H2O [cytosol] + L-Phenylalanine [extracellular space] => ADP [cytosol] + H+ [cytosol] + L-Phenylalanine [cytosol] + Phosphate [cytosol]
   Genes: CL_bin_12_GM000531 or CL_bin_12_GM001047 or CL_bin_12_GM001048

7. Raffinose transport via ABC system (import)
   ATP [cytosol] + H2O [cytosol] + Raffinose [extracellular space] => ADP [cytosol] + H+ [cytosol] + Phosphate [cytosol] + Raffinose [cytosol]
   MetaNetX MNXR103417

8. L-serine transport via ABC system
   ATP [cytosol] + H2O [cytosol] + L-Serine [extracellular space] => ADP [cytosol] + H+ [cytosol] + Phosphate [cytosol] + L-Serine [cytosol]
   Genes: CL_bin_12_GM000531 or CL_bin_12_GM001047 or CL_bin_12_GM001048
   MetaNetX MNXR104351

9. L-threonine transport via ABC system
   ATP [cytosol] + H2O [cytosol] + L-Threonine [extracellular space] => ADP [cytosol] + H+ [cytosol] + Phosphate [cytosol] + L-Threonine [cytosol]
   Genes: CL_bin_12_GM000531 or CL_bin_12_GM001047 or CL_bin_12_GM001048
   MetaNetX MNXR104849

10. TRPabc
   ATP [cytosol] + H2O [cytosol] + L-Tryptophan [extracellular space] => ADP [cytosol] + H+ [cytosol] + Phosphate [cytosol] + L-Tryptophan [cytosol]
   Genes: CL_bin_12_GM000531 or CL_bin_12_GM001047 or CL_bin_12_GM001048

11. TYRabc
   ATP [cytosol] + H2O [cytosol] + L-Tyrosine [extracellular space] => ADP [cytosol] + H+ [cytosol] + Phosphate [cytosol] + L-Tyrosine [cytosol]
   Genes: CL_bin_12_GM000531 or CL_bin_12_GM001047 or CL_bin_12_GM001048